Ponti (uditakankananonononono/mega27-02-virtual-cell): Oxidative Phosphorylation
Organism: an organism or community that the file does not name
35 reactions and 50 genes.
The model file names no subsystems; reactions are grouped by the subsystem or pathway that their identifiers have in BiGG, VMH, KEGG or MetaCyc, so a group may be only a fragment of its pathway.

- ADP [cytosol] + 4 H+ [periplasm] + Phosphate [cytosol] <-> ATP [cytosol] + H2O [cytosol] + 3 H+ [cytosol]. ATP synthase (four protons for one ATP) (periplasm) (EC 3.6.3.14), encoded by CA264_00620.
- ATP [cytosol] + Calcium [extracellular space] + H2O [cytosol] -> ADP [cytosol] + Calcium [cytosol] + H+ [cytosol] + Phosphate [cytosol]. Calcium transport via ABC system (EC 3.6.3.8), encoded by CA264_07460.
- 2 H+ [cytosol] + 0.5 O2 [cytosol] + Ubiquinol-8 [cytosol] -> H2O [cytosol] + 2 H+ [extracellular space] + Ubiquinone-8 [cytosol]. Cytochrome oxidase bd (ubiquinol-8: 2 protons), encoded by CA264_01335.
- 4 H+ [cytosol] + 0.5 O2 [cytosol] + Ubiquinol-8 [cytosol] -> H2O [cytosol] + 4 H+ [periplasm] + Ubiquinone-8 [cytosol]. Cytochrome oxidase bo3 (ubiquinol-8: 4 protons) (periplasm), encoded by CA264_01330.
- Formate [periplasm] + 2 H+ [cytosol] + Ubiquinone-8 [cytosol] -> CO2 [periplasm] + H+ [periplasm] + Ubiquinol-8 [cytosol]. Formate dehydrogenase (quinone-8) (periplasm), encoded by CA264_10095.
- Formate [periplasm] + 2 H+ [cytosol] + Ubiquinone-8 [cytosol] -> CO2 [cytosol] + H+ [periplasm] + Ubiquinol-8 [cytosol]. Formate dehydrogenase (quinone-8) (periplasm) (EC 1.2.2.1), encoded by CA264_10095.
- D-Glucose [periplasm] + H2O [periplasm] + Ubiquinone-8 [cytosol] -> D-Gluconate [periplasm] + H+ [periplasm] + Ubiquinol-8 [cytosol]. Glucose dehydrogenase (ubiquinone-8 as acceptor) (periplasm), encoded by CA264_08255.
- D-Lactate + Ubiquinone-8 -> Pyruvate + Ubiquinol-8 in the cytosol. D-lactate dehydrogenase, no gene assigned.
- L-Lactate + Ubiquinone-8 -> Pyruvate + Ubiquinol-8 in the cytosol. L-Lactate dehydrogenase (ubiquinone) (EC 1.1.2.3), encoded by CA264_09225 and CA264_18295 and CA264_20050.
- 4 H+ [cytosol] + NADH [cytosol] + Ubiquinone-8 [cytosol] -> 3 H+ [periplasm] + NAD+ [cytosol] + Ubiquinol-8 [cytosol]. NADH dehydrogenase (ubiquinone-8 & 3 protons) (periplasm) (EC 1.6.5.3), encoded by (CA264_04215 and CA264_04220 and CA264_04230 and CA264_04235 and CA264_04240 and CA264_04250 and CA264_04255 and CA264_04260 and CA264_04265) or (CA264_04210 and CA264_04215 and CA264_04220 and CA264_04230 and CA264_04235 and CA264_04240 and CA264_04245 and CA264_04250 and CA264_04255 and CA264_04260 and CA264_04265) or (CA264_04210 and CA264_04215 and CA264_04220 and CA264_04225 and CA264_04230 and CA264_04235 and CA264_04240 and CA264_04245 and CA264_04250 and CA264_04255 and CA264_04260 and CA264_04265) or (CA264_04210 and CA264_04215 and CA264_04220 and CA264_04225 and CA264_04230 and CA264_04235 and CA264_04240 and CA264_04245 and CA264_04250 and CA264_04260 and CA264_04265 and CA264_04270).
- H+ + NADH + Ubiquinone-8 -> NAD+ + Ubiquinol-8 in the cytosol. NADH dehydrogenase (ubiquinone-8 ), encoded by CA264_01740 or CA264_10595 or CA264_14170 or (CA264_04210 and CA264_04220 and CA264_04225 and CA264_04235 and CA264_04240 and CA264_04245 and CA264_04250 and CA264_04255 and CA264_04260 and CA264_14205).
- H+ + NADPH + Ubiquinone-8 -> NADP+ + Ubiquinol-8 in the cytosol. NADPH Quinone Reductase (Ubiquinone-8), encoded by CA264_08225.
- ATP + Phosphate -> ADP + Diphosphate in the cytosol. Polyphosphate kinase, encoded by CA264_11200 or CA264_15725.
- ATP + Diphosphate -> ADP + Inorganic triphosphate in the cytosol. Polyphosphate kinase, encoded by CA264_11200 or CA264_15725.
- FADH2 + Ubiquinone-8 -> FAD + Ubiquinol-8 in the cytosol. Succinate dehyrdogenase, encoded by CA264_08120.
- H+ + NADPH + Oxidized thioredoxin -> NADP+ + Reduced thioredoxin in the cytosol. Thioredoxin reductase (NADPH) (EC 1.6.4.5, 1.8.1.9), encoded by CA264_02190 or CA264_02285 or CA264_04890 or CA264_06125 or CA264_09215 or CA264_15770 or CA264_16215 or CA264_16550 or CA264_16980 or CA264_20360 or (CA264_02285 and CA264_04890) or (CA264_04890 and CA264_16215) or (CA264_04890 and CA264_20360).
- L-Carnitine + Crotonobetainyl-CoA <-> L-Carnitinyl-CoA + Crotonobetaine in the cytosol. Crotonobetainyl-CoA: carnitine CoA transferase (EC 2.8.3.21), no gene assigned.
- L-Carnitinyl-CoA <-> Crotonobetainyl-CoA + H2O in the cytosol. Carnityl-CoA dehydratse (EC 4.2.1.149), no gene assigned.
- 2 Ferricytochrome c C42H52FeN8O6S2 [cytosol] + 2 H+ [cytosol] + Ubiquinol-8 [cytosol] -> 2 Ferrocytochrome c C42H53FeN8O6S2 [cytosol] + 2 H+ [periplasm] + Ubiquinone-8 [cytosol]. Ubiquinol   cytochrome c reductase, no gene assigned.
- 2 Ferrocytochrome c C42H53FeN8O6S2 + 0.5 O2 -> 2 Ferricytochrome c C42H52FeN8O6S2 + H2O in the cytosol. CYO1b, encoded by CA264_01315 and CA264_07255.
- 2 Ferrocytochrome c C42H53FeN8O6S2 [cytosol] + 2 H+ [cytosol] + 0.5 O2 [cytosol] -> 2 Ferricytochrome c C42H52FeN8O6S2 [cytosol] + H2O [cytosol] + 2 H+ [periplasm]. Cytochrome c oxidase aa3  2 protons1 electron    periplasm, encoded by CA264_01310 and CA264_01315 and CA264_01335.
- 2 Ferrocytochrome c C42H53FeN8O6S2 [cytosol] + H+ [cytosol] + 0.5 O2 [cytosol] -> 2 Ferricytochrome c C42H52FeN8O6S2 [cytosol] + H2O [cytosol] + H+ [periplasm]. Cytochrome c oxidase bb3  05 protons1 electron    periplasm, encoded by CA264_05770 and CA264_05780.
- Dimethyl sulfoxide [periplasm] + Menaquinol 8 [cytosol] -> Dimethyl sulfide [periplasm] + H2O [periplasm] + Menaquinone 8 [cytosol]. Dimethyl sulfoxide reductase (Menaquinol 8) (periplasm), encoded by CA264_10095.
- Formate [periplasm] + 2 H+ [cytosol] + Menaquinone 8 [cytosol] -> CO2 [periplasm] + H+ [periplasm] + Menaquinol 8 [cytosol]. Formate Dehydrogenase (menaquinone-8) (periplasm), encoded by CA264_10095.
- 2 H+ [cytosol] + Menaquinol 8 [cytosol] + Nitrate [cytosol] -> H2O [cytosol] + 2 H+ [periplasm] + Menaquinone 8 [cytosol] + Nitrite [cytosol]. Nitrate reductase (Menaquinol-8) (periplasm), encoded by CA264_06860.
- Formate [periplasm] + 2 H+ [cytosol] + Menaquinone 8 [cytosol] -> CO2 [cytosol] + H+ [periplasm] + Menaquinol 8 [cytosol]. Formate Dehydrogenase (menaquinone-8) (periplasm) (EC 1.2.2.1), encoded by CA264_10095.
- Menaquinol 8 + 2 O2 -> 2 H+ + Menaquinone 8 + 2 Superoxide anion in the cytosol. Quinol monooxygenase (menaquinol 8), no gene assigned.
- L-Lactate + Menaquinone 8 -> Menaquinol 8 + Pyruvate in the cytosol. L-Lactate dehydrogenase (menaquinone) (EC 1.1.2.3), encoded by CA264_09225 and CA264_18295 and CA264_20050.
- H+ + Menaquinone 8 + NADH -> Menaquinol 8 + NAD+ in the cytosol. NADH dehydrogenase (menaquinone-8 & 0 protons), encoded by CA264_10595 or (CA264_14205 and CA264_14210 and CA264_14225) or (CA264_04210 and CA264_04220 and CA264_04225 and CA264_04235 and CA264_04240 and CA264_04245 and CA264_04250 and CA264_04255 and CA264_04260 and CA264_14205).
- 4 H+ [cytosol] + Menaquinone 8 [cytosol] + NADH [cytosol] -> 3 H+ [periplasm] + Menaquinol 8 [cytosol] + NAD+ [cytosol]. NADH dehydrogenase (menaquinone-8 & 3 protons) (periplasm) (EC 1.6.5.3), encoded by (CA264_04215 and CA264_04220 and CA264_04230 and CA264_04235 and CA264_04240 and CA264_04250 and CA264_04255 and CA264_04260 and CA264_04265) or (CA264_04210 and CA264_04215 and CA264_04220 and CA264_04230 and CA264_04235 and CA264_04240 and CA264_04245 and CA264_04250 and CA264_04255 and CA264_04260 and CA264_04265) or (CA264_04210 and CA264_04215 and CA264_04220 and CA264_04225 and CA264_04230 and CA264_04235 and CA264_04240 and CA264_04245 and CA264_04250 and CA264_04255 and CA264_04260 and CA264_04265).
- 5 H+ + 3 NADH + Nitrite -> 2 H2O + 3 NAD+ + Ammonium in the cytosol. Nitrite Reductase (NADH) (EC 1.7.1.15, 1.7.1.4), encoded by CA264_02515 or CA264_08995.
- 2-Demethylmenaquinol 8 [cytosol] + Dimethyl sulfoxide [periplasm] -> 2-Demethylmenaquinone 8 [cytosol] + Dimethyl sulfide [periplasm] + H2O [periplasm]. Dimethyl sulfoxide reductase (Demethylmenaquinol 8) (periplasm), encoded by CA264_10095.
- 2-Demethylmenaquinone 8 [cytosol] + 4 H+ [cytosol] + NADH [cytosol] -> 2-Demethylmenaquinol 8 [cytosol] + 3 H+ [periplasm] + NAD+ [cytosol]. NADH dehydrogenase (demethylmenaquinone-8 & 3 protons) (periplasm) (EC 1.6.5.3), encoded by (CA264_04215 and CA264_04220 and CA264_04230 and CA264_04235 and CA264_04240 and CA264_04250 and CA264_04255 and CA264_04260 and CA264_04265) or (CA264_04210 and CA264_04215 and CA264_04220 and CA264_04230 and CA264_04235 and CA264_04240 and CA264_04245 and CA264_04250 and CA264_04255 and CA264_04260 and CA264_04265) or (CA264_04210 and CA264_04215 and CA264_04220 and CA264_04225 and CA264_04230 and CA264_04235 and CA264_04240 and CA264_04245 and CA264_04250 and CA264_04255 and CA264_04260 and CA264_04265).
- 2-Demethylmenaquinol 8 [cytosol] + Tetrathionate [periplasm] -> 2-Demethylmenaquinone 8 [cytosol] + 2 H+ [periplasm] + 2 Thiosulfate [periplasm]. Tetrathionate Dehydrogenase Demethylmenaquinol 8 periplasm, no gene assigned.
- 2-Demethylmenaquinone 8 + H+ + NADH -> 2-Demethylmenaquinol 8 + NAD+ in the cytosol. NADH dehydrogenase (demethylmenaquinone-8 & 0 protons), encoded by CA264_10595 or (CA264_14205 and CA264_14210 and CA264_14225) or (CA264_04210 and CA264_04220 and CA264_04225 and CA264_04235 and CA264_04240 and CA264_04245 and CA264_04250 and CA264_04255 and CA264_04260 and CA264_14205).